Cardiolipin Biosynthesis CL(18:4(6Z,9Z,12Z,15Z)/16:1(9Z)/16:0/14:0) (SMP0219253)

Organism: Homo sapiens
Category: Metabolite Pathway / Metabolic

Description
Cardiolipin (CL) is an important component of the inner mitochondrial membrane where it constitutes about 20% of the total lipid composition. It is essential for the optimal function of numerous enzymes that are involved in mitochondrial energy metabolism (Wikipedia). Cardiolipin biosynthesis occurs mainly in the mitochondria, but there also exists an alternative synthesis route for CDP-diacylglycerol that takes place in the endoplasmic reticulum. This second route may supplement this pathway. All membrane-localized enzymes are coloured dark green in the image. First, dihydroxyacetone phosphate (or glycerone phosphate) from glycolysis is used by the cytosolic enzyme glycerol-3-phosphate dehydrogenase [NAD(+)] to synthesize sn-glycerol 3-phosphate. Second, the mitochondrial outer membrane enzyme glycerol-3-phosphate acyltransferase esterifies an acyl-group to the sn-1 position of sn-glycerol 3-phosphate to form 1-acyl-sn-glycerol 3-phosphate (lysophosphatidic acid or LPA). Third, the enzyme 1-acyl-sn-glycerol-3-phosphate acyltransferase converts LPA into phosphatidic acid (PA or 1,2-diacyl-sn-glycerol 3-phosphate) by esterifying an acyl-group to the sn-2 position of the glycerol backbone. PA is then transferred to the inner mitochondrial membrane to continue cardiolipin synthesis. Fourth, magnesium-dependent phosphatidate cytidylyltransferase catalyzes the conversion of PA into CDP-diacylglycerol. Fifth, CDP-diacylglycerol--glycerol-3-phosphate 3-phosphatidyltransferase synthesizes phosphatidylglycerophosphate (PGP). Sixth, phosphatidylglycerophosphatase and protein-tyrosine phosphatase dephosphorylates PGP to form phosphatidylglycerol (PG). Last, cardiolipin synthase catalyzes the synthesis of cardiolipin by transferring a phosphatidyl group from a second CDP-diacylglycerol to PG. It requires a divalent metal cation cofactor.

Proteins
Glycerol-3-phosphate dehydrogenase [NAD(+)], cytoplasmic (GPD1, P21695); 1-Acyl-sn-glycerol-3-phosphate acyltransferase epsilon (AGPAT5, Q9NUQ2); Phosphatidate cytidylyltransferase 2 (CDS2, O95674); CDP-diacylglycerol--glycerol-3-phosphate 3-phosphatidyltransferase, mitochondrial (PGS1, Q32NB8); Phosphatidylglycerophosphatase and protein-tyrosine phosphatase 1 (PTPMT1, Q8WUK0); Cardiolipin synthase (CRLS1, Q9UJA2); Glycerol-3-phosphate acyltransferase

Genes in the diagram
GPAM

Metabolites
CDP-DG(16:0/14:0); Coenzyme A; Cytidine monophosphate; Cytidine triphosphate; Dihydroxyacetone phosphate; Glycerol 3-phosphate; Hydrogen Ion; LysoPA(18:4(6Z,9Z,12Z,15Z)/0:0); NAD; NADH; PA(18:4(6Z,9Z,12Z,15Z)/16:1(9Z)); Palmitoleyl-CoA; PG(16:0/16:0); Phosphate; Pyrophosphate; Stearidonoyl-CoA; Water

Reactions among these elements
1. Dihydroxyacetone phosphate + NADH => Glycerol 3-phosphate + NAD; catalysed by Glycerol-3-phosphate dehydrogenase [NAD(+)], cytoplasmic (GPD1)
2. Stearidonoyl-CoA + Glycerol 3-phosphate => Coenzyme A + LysoPA(18:4(6Z,9Z,12Z,15Z)/0:0); catalysed by Glycerol-3-phosphate acyltransferase (GPAM)

References
PMID 16678169, PMID 21173190, PMID 22409430, PMID 16460752, PMID 24549054, PMID 7772607, PMID 14702039, PMID 17974005